drosopterin and aurodrosopterin biosynthesis in an organism or community that the file does not name
Subsystem of filtered-Reactions.tbl (DriesClose/Validation-PaRMMoSaHN), a genome-scale metabolic model of an organism or community that the file does not name. It holds 5 reactions and 1 gene.

1. GTP 7,8-8,9-dihydrolase, EC 3.5.4.16
   H2O + GTP → 2 H+ + Formate + 7,8-Dihydroneopterin 3'-triphosphate  (cytosol)
   Genes: MAHDIM_06575

2. formamidopyrimidine nucleoside triphosphate amidohydrolase, EC 3.5.4.16
   H2O + Formamidopyrimidine nucleoside triphosphate ⇌ H+ + Formate + 2,5-Diaminopyrimidine nucleoside triphosphate  (cytosol)
   Genes: MAHDIM_06575

3. 2,5-Diaminopyrimidine nucleoside triphosphate mutase, EC 3.5.4.16
   2,5-Diaminopyrimidine nucleoside triphosphate ⇌ 2,5-Diamino-6-(5'-triphosphoryl-3',4'-trihydroxy-2'-oxopentyl)- amino-4-oxopyrimidine  (cytosol)
   Genes: MAHDIM_06575

4. 2-Amino-4-hydroxy-6-(erythro-1,2,3-trihydroxypropyl) dihydropteridine triphosphate hydrolase, EC 3.5.4.16
   2,5-Diamino-6-(5'-triphosphoryl-3',4'-trihydroxy-2'-oxopentyl)- amino-4-oxopyrimidine → H2O + 7,8-Dihydroneopterin 3'-triphosphate  (cytosol)
   Genes: MAHDIM_06575

5. GTP 8,9-hydrolase, EC 3.5.4.16
   H2O + GTP → H+ + Formamidopyrimidine nucleoside triphosphate  (cytosol)
   Genes: MAHDIM_06575